One subsystem of GeneralModelUpdatedV2 (HelikarLab/COMO), a genome-scale metabolic model of Homo sapiens: 957 reactions and 90 genes (part 4 of 6).

reaction | equation | compartment | EC | gene rule | PMID
Palmitoyl Coenzyme A:L-Carnitine O-Palmitoyltransferase | L-Carnitine + Palmitoyl Coenzyme A (N-C16:0 Coenzyme A) <=> CoA + L-Palmitoylcarnitine | endoplasmic reticulum | 2.3.1.21 | (CPT1A) and (CPT2) | 1735445, 1988962, 2355017, 6361812, 7892212
Palmitoyl Coenzyme A:L-Carnitine O-Palmitoyltransferase | CoA + Malonyl-Carnitin => H+ + L-Carnitine + Malonyl Coenzyme A | peroxisome | 2.3.1.21 | (CPT1A) and (CPT2) | 1735445, 1988962, 2355017, 6361812, 7892212
Carnitine Dimethyl Nonanoyl Transferase, Revsible, Peroxisomal | L-Carnitine + 4,8 Dimethylnonanoyl Coenzyme A <=> CoA + 4,8-Dimethylnonanoyl Carnitine | peroxisome | 2.3.1.7 | CROT or CRAT | 15464416, 7829107
Carnitine O-Aceyltransferase, Peroxisomal | L-Carnitine + Propanoyl Coenzyme A <=> CoA + O-Propanoylcarnitine | peroxisome | 2.3.1.7 | CRAT | 7654220, 7829107
Transport into the Cytosol from Peroxisome (Carnitine) | O-Propanoylcarnitine [peroxisome] => O-Propanoylcarnitine [cytosol] | several | - | - | 7654220
Transport into the Mitochondria from Cytosol (Carnitine) | O-Propanoylcarnitine [cytosol] => O-Propanoylcarnitine [mitochondrion] | several | - | - | 7654220
Palmitoyl Coenzyme A:L-Carnitine O-Palmitoyltransferase | L-Carnitine + Linoleic Coenzyme A => CoA + Linoleyl Carnitine | peroxisome | 2.3.1.21 | (CPT1A) and (CPT2) | 1735445, 1988962, 2355017, 6361812, 7892212
Production of Adipoyl Carnitine | L-Carnitine + Adipoyl Coenzyme A <=> CoA + Adipoyl Carnitine | peroxisome | - | CROT | 15060085, 20560540
Transport of Adipoyl Carnitine into Cytosol | Adipoyl Carnitine [peroxisome] <=> Adipoyl Carnitine [cytosol] | several | - | SLC25A20 | -
Production of Adipoylcarnitine | L-Carnitine + Adipoyl Coenzyme A <=> CoA + Adipoyl Carnitine | cytosol | - | CPT1A or CPT1B or CPT1C | -
Transport of Adipoyl Carnitine into the Extra Cellular Fluid | Adipoyl Carnitine [cytosol] => Adipoyl Carnitine [extracellular space] | several | - | - | -
Production of Dodecanedioyl Carnitine | L-Carnitine + Dodecanedioyl Coenzyme A <=> CoA + Dodecanedioyl Carnitine | peroxisome | - | CROT | 15060085, 20560540
Transport of Dodecanedioyl Carnitine into Cytosol | Dodecanedioyl Carnitine [peroxisome] <=> Dodecanedioyl Carnitine [cytosol] | several | - | SLC25A20 | -
Excretion of Dodecanedioyl Carnitine | Dodecanedioyl Carnitine [cytosol] => Dodecanedioyl Carnitine [extracellular space] | several | - | - | -
Formation of Dodecanedioyl Carnitine | L-Carnitine + Dodecanedioyl Coenzyme A <=> CoA + Dodecanedioyl Carnitine | cytosol | - | CPT1A or CPT1B or CPT1C | -
Production of Sebacoyl Carnitine | L-Carnitine + Sebacoyl Coenzyme A <=> CoA + Sebacoyl Carnitine | peroxisome | - | CROT | 15060085, 20560540
Production of Suberyl Carnitine | L-Carnitine + Suberyl Coenzyme A <=> CoA + Suberyl Carnitine | peroxisome | - | CROT | 15060085, 20560540
Transport of Suberyl Carnitine into Cytosol | Suberyl Carnitine [peroxisome] <=> Suberyl Carnitine [cytosol] | several | - | SLC25A20 | -
Production of Suberylcarnitine | L-Carnitine + Suberyl Coenzyme A <=> CoA + Suberyl Carnitine | cytosol | - | CPT1A or CPT1B or CPT1C | -
Transport of Suberyl Carnitine into the Extra Cellular Space | Suberyl Carnitine [cytosol] => Suberyl Carnitine [extracellular space] | several | - | - | 6959231
Production of Succinyl Carnitine | L-Carnitine + Succinyl Coenzyme A <=> CoA + Succinyl Carnitine | peroxisome | - | CROT | 15060085, 20560540
Transport of Succinyl Carnitine into Cytosol | Succinyl Carnitine [peroxisome] <=> Succinyl Carnitine [cytosol] | several | - | SLC25A20 | -
Transport of Succinyl Carnitine into the Extra Cellular Space | Succinyl Carnitine [cytosol] => Succinyl Carnitine [extracellular space] | several | - | - | -
Succ->C4Dcc | L-Carnitine + Succinyl Coenzyme A <=> CoA + Succinyl Carnitine | cytosol | - | CPT1A or CPT1B or CPT1C | 15060085
Malonyl Coenzyme A Decarboxylase Peroxisomal | H+ + Malonyl Coenzyme A => Acetyl Coenzyme A + CO2 | peroxisome | 4.1.1.9 | MLYCD | 12123667, 12955715
Octanoyl Coenzyme A:L-Carnitine O-Octanoyltransferase | CoA + Octanoyl Carnitine => L-Carnitine + Octanoyl Coenzyme A (N-C8:0 Coenzyme A) | mitochondrion | 2.3.1.137 | - | 1735445, 1988962, 2355017, 6361812, 7892212
(5-Glutamyl)-Peptide:Amino-Acid 5-Glutamyltransferase Arachidonic Acid Metabolism | H2O + Leukotriene C4 <=> L-Glutamate + Leukotriene D4 | cytosol | 2.3.2.2 | ((GGT5) or GGT1 or GGTLC1 or GGT2P or LOC102724197 or GGT7 or (GGT6)) or (((GGT5) or GGT1 or GGTLC1 or GGT2P or LOC102724197 or GGT7 or (GGT6)) and (GGTLC2)) | 1968061
(S)-3-Hydroxyhexadecanoyl Coenzyme A:NAD+ Oxidoreductase | NAD+ + 3S-Hydroxyhexadecanoyl Coenzyme A => H+ + NADH + 3-Oxopalmitoyl Coenzyme A | mitochondrion | 1.1.1.35 | (HADHA) and (EHHADH) and (HADH) | 10231530, 10329704, 1550553, 1651711, 7150615, 8188243, 8687463, 9553139
Myristoyl Coenzyme A:Acetylcoa C-Myristoyltransferase | CoA + 3-Oxopalmitoyl Coenzyme A => Acetyl Coenzyme A + Myristoyl Coenzyme A | mitochondrion | 2.3.1.16 | ((ACAA2) and (HADHB)) or ((HADHB) and (ACAA1)) | 10706581, 1121274, 1679347, 3194209, 6378901, 8241273
Long-Chain-Fatty-Acid---Coa Ligase | ATP + CoA + Hexadecenoate (N-C16:1) => AMP + Diphosphate + Trans-Hexadec-2-Enoyl Coenzyme A | endoplasmic reticulum | 6.2.1.3 | ACSL4 or ACSL3 or ACSBG2 or SLC27A2 or ACSL1 or ACSL6 or ACSL5 | 8584017
Long-Chain-Fatty-Acid---Coa Ligase | ATP + 8 H+ + CoA + Stearidonic Acid C18:4, N-3 => AMP + Diphosphate + Stearoyl Coenzyme A (N-C18:0 Coenzyme A) | endoplasmic reticulum | 6.2.1.3 | ACSL4 or ACSL3 or ACSBG2 or SLC27A2 or ACSL1 or ACSL6 or ACSL5 | 8584017
Long-Chain-Fatty-Acid---Coa Ligase | ATP + CoA + Octadecenoate (N-C18:1) => AMP + Diphosphate + Octadecenoyl Coenzyme A (N-C18:1 Coenzyme A) | endoplasmic reticulum | 6.2.1.3 | ACSL4 or ACSL3 or ACSBG2 or SLC27A2 or ACSL1 or ACSL6 or ACSL5 | 8584017
Long-Chain-Fatty-Acid---Coa Ligase | ATP + CoA + Linoleate => AMP + Diphosphate + Linoleic Coenzyme A | endoplasmic reticulum | 6.2.1.3 | ACSL4 or ACSL3 or ACSBG2 or SLC27A2 or ACSL1 or ACSL6 or ACSL5 | 8584017
Palmitoyl Coenzyme A:L-Carnitine O-Palmitoyltransferase | L-Carnitine + Linoleic Coenzyme A => CoA + Linoleyl Carnitine | endoplasmic reticulum | 2.3.1.21 | (CPT1A) and (CPT2) | 1735445, 1988962, 2355017, 6361812, 7892212
Long-Chain-Fatty-Acid---Coa Ligase | ATP + CoA + Alpha-Linolenate => AMP + Diphosphate + Gamma-Linolenoyl Coenzyme A | endoplasmic reticulum | 6.2.1.3 | ACSL4 or ACSL3 or ACSBG2 or SLC27A2 or ACSL1 or ACSL6 or ACSL5 | 8584017
Long-Chain-Fatty-Acid---Coa Ligase | ATP + CoA + Gamma-Linolenate => AMP + Diphosphate + Gamma-Linolenoyl Coenzyme A | endoplasmic reticulum | 6.2.1.3 | ACSL4 or ACSL3 or ACSBG2 or SLC27A2 or ACSL1 or ACSL6 or ACSL5 | 8584017
Long-Chain-Fatty-Acid---Coa Ligase | Arachidonate + ATP + CoA => AMP + Diphosphate + Arachidonoyl Coenzyme A | endoplasmic reticulum | 6.2.1.3 | ACSL4 or ACSL3 or ACSBG2 or SLC27A2 or ACSL1 or ACSL6 or ACSL5 | 8584017
Palmitoyl Coenzyme A:L-Carnitine O-Palmitoyltransferase | L-Carnitine + Arachidonoyl Coenzyme A <=> CoA + C20:4 Carnitine | endoplasmic reticulum | 2.3.1.21 | (CPT1A) and (CPT2) | 1735445, 1988962, 2355017, 6361812, 7892212
Long-Chain-Fatty-Acid Coenzyme A Ligase | ATP + CoA + Hexadecenoate (N-C16:1) => AMP + Diphosphate + Palmitoleyl Coenzyme A | endoplasmic reticulum | 6.2.1.3 | ACSL4 or ACSL3 or ACSBG2 or SLC27A2 or ACSL1 or ACSL6 or ACSL5 | 8584017
Palmitoyl Coenzyme A:L-Carnitine O-Palmitoyltransferase | L-Carnitine + Palmitoleyl Coenzyme A => CoA + Palmitoleoyl-Carnitine | endoplasmic reticulum | 2.3.1.21 | (CPT1A) and (CPT2) | 1735445, 1988962, 2355017, 6361812, 7892212
RE1516X | FAD + Linoleic Coenzyme A <=> FADH2 + Trans,Cis,Cis-2,9,12-Octadecatrienoyl Coenzyme A | peroxisome | 1.3.99.13 | ACOX1 or ACOX3 | 10407780, 11356167, 8973539
Enoyl Coenzyme A Hydratase | H2O + Trans,Cis,Cis-2,9,12-Octadecatrienoyl Coenzyme A <=> (3S)-3-Hydroxylinoleoyl Coenzyme A | peroxisome | 4.2.1.17 | EHHADH | 10407780, 7923814, 9568246, 9920399
3-Hydroxyacyl Coenzyme A Dehydrogenase | NAD+ + (3S)-3-Hydroxylinoleoyl Coenzyme A <=> H+ + NADH + 3-Oxolinoleoyl Coenzyme A | peroxisome | 1.1.1.35 | HSD17B4 or EHHADH | 7846063
Alpha-Methylacyl Coenzyme A Racemase | 25(S)-Trihydroxycoprostanoyl Coenzyme A <=> (25R)-3Alpha,7Alpha,12Alpha-Trihydroxy-5Beta-Cholestan-26-Oyl Coenzyme A | mitochondrion | 5.1.99.4 | AMACR | 10709654, 11060344, 11864182
Alpha-Methylacyl Coenzyme A Racemase | 25(S)-Trihydroxycoprostanoyl Coenzyme A <=> (25R)-3Alpha,7Alpha,12Alpha-Trihydroxy-5Beta-Cholestan-26-Oyl Coenzyme A | peroxisome | 5.1.99.4 | AMACR | 10709654, 11060344, 11864182
Long-Chain-Fatty-Acid- Coenzyme A Ligase | CoA + ATP + Hexadecenoate (N-C16:1) => AMP + Diphosphate + Palmitoleyl Coenzyme A | mitochondrion | 6.2.1.3 | ACSL4 or ACSL3 or ACSL1 or ACSL5 or ACSL6 | 10479480, 9784915
Enoyl Coenzyme A Hydratase | H2O + Trans-2-Cis,Cis,Cis-8,11,14-Eicosatetraenoyl Coenzyme A <=> 3(S)-Hydroxy-Dihomo-Gama-Linolenoyl Coenzyme A | peroxisome | 4.2.1.17 | EHHADH | 10407780, 10970790, 7775433
3-Hydroxyacyl Coenzyme A Dehydrogenase | NAD+ + 3(S)-Hydroxy-Dihomo-Gama-Linolenoyl Coenzyme A <=> H+ + NADH + 3-Oxo-Dihomo-Gama-Linolenoyl Coenzyme A | peroxisome | 1.1.1.35 | HSD17B4 or EHHADH | 10407780, 10970790, 7775433
Enoyl Coenzyme A Hydratase | H2O + Trans-2-Cis-8-Tetradecadienoyl Coenzyme A <=> (3S)-3-Hydroxy-Cis-8-Tetradecenoyl Coenzyme A | mitochondrion | 4.2.1.17 | ECHS1 or HADHA or EHHADH or HADHB | 10407780, 7775433
3-Hydroxyacyl Coenzyme A Dehydrogenase | NAD+ + (3S)-3-Hydroxy-Cis-8-Tetradecenoyl Coenzyme A <=> H+ + NADH + 3-Oxo-Cis-8-Tetradecenoyl Coenzyme A | mitochondrion | 1.1.1.35 | HSD17B4 or EHHADH or HADH or HSD17B10 | 10407780, 7775433
RE3104 | H+ + NADPH + Trans-2-Cis,Cis,Cis-8,11,14-Eicosatetraenoyl Coenzyme A <=> NADP+ + Dihomo-Gamma-Linolenyl Coenzyme A | cytosol | 3.3.2.9 | - | 10970790
RE3165 | H+ + Dihomo-Gamma-Linolenyl Coenzyme A + Malonyl Coenzyme A => CO2 + CoA + 3-Oxo-Docosa-Cis,Cis,Cis-10,13,16-Trienoyl Coenzyme A | cytosol | - | ELOVL4 or ELOVL6 or ELOVL5 or ELOVL2 | 10970790
RE3166 | H+ + NADPH + 3-Oxo-Docosa-Cis,Cis,Cis-10,13,16-Trienoyl Coenzyme A <=> NADP+ + 3(S)-Hydroxy-10,13,16-All-Cis-Docosatrienoyl Coenzyme A | cytosol | 6.2.1.3 | - | 10970790
RE3167 | 3(S)-Hydroxy-10,13,16-All-Cis-Docosatrienoyl Coenzyme A <=> H2O + Trans,Cis,Cis,Cis-2,10,13,16-Docosatetraenoyl Coenzyme A | cytosol | 1.3.1.70 | - | 10970790
RE3168 | H+ + NADPH + Trans,Cis,Cis,Cis-2,10,13,16-Docosatetraenoyl Coenzyme A <=> NADP+ + 10Z,13Z,16Z-Docosatrienoyl Coenzyme A | cytosol | 5.3.3.5 | - | 10970790
Palmitoyl Coenzyme A Hydrolase | H2O + 10Z,13Z,16Z-Docosatrienoyl Coenzyme A => H+ + CoA + 10Z,13Z,16Z-Docosatriynoic Acid | cytosol | 3.1.2.2 | ACOT7 or ACOT2 or BAAT or ACOT4 or ACOT1 or ACOT6 or LOC344967 | -
Carnitine O-Palmitoyltransferase | L-Carnitine + 10Z,13Z,16Z-Docosatrienoyl Coenzyme A <=> CoA + 10Z,13Z,16Z-Docosatrienoylcarnitine | cytosol | 2.3.1.21 | CPT1A or CPT1C or CPT1B | -
Palmitoyl Coenzyme A Hydrolase | H2O + Dihomo-Gamma-Linolenyl Coenzyme A => H+ + CoA + Dihomo-Gamma-Linolenate | cytosol | 3.1.2.2 | ACOT7 or ACOT2 or BAAT or ACOT4 or ACOT1 or ACOT6 or LOC344967 | -
Fatty-Acid- Coenzyme A Ligase | ATP + CoA + Dihomo-Gamma-Linolenate => AMP + Diphosphate + Dihomo-Gamma-Linolenyl Coenzyme A | cytosol | 6.2.1.3 | ACSL1 | 15292367
Long-Chain-Fatty-Acid- Coenzyme A Ligase | ATP + CoA + Alpha-Linolenate => AMP + Diphosphate + Alpha-Linolenoyl Coenzyme A | endoplasmic reticulum | 6.2.1.3 | SLC27A2 or ACSL4 or ACSL3 or ACSL1 or ACSL5 or ACSL6 | 10479480, 9784915
Long-Chain-Fatty-Acid- Coenzyme A Ligase | ATP + CoA + Timnodonic Acid C20:5, N-3 => AMP + Diphosphate + Eicosa-5,8,11,14,17-All-Cis-Pentaenoyl Coenzyme A | endoplasmic reticulum | 6.2.1.3 | SLC27A2 or ACSL4 or ACSL3 or ACSL1 or ACSL5 or ACSL6 | 10479480, 9784915
Long-Chain-Fatty-Acid- Coenzyme A Ligase | ATP + CoA + 6Z,9Z,12Z,15Z,18Z,21Z-Tetracosahexaenoic Acid => AMP + Diphosphate + Tetracosa-6,9,12,15,18,21-All-Cis-Hexaenoyl Coenzyme A | endoplasmic reticulum | 6.2.1.3 | SLC27A2 or ACSL4 or ACSL3 or ACSL1 or ACSL5 or ACSL6 | 9784915
RE3154 | H+ + NADPH + 3-Oxo-Tetracosa-9,12,15,18-All-Cis-Tetraenoyl Coenzyme A <=> NADP+ + 3(S)-Hydroxy-Tetracosa-12,15,18,21-All-Cis-Tetraenoyl Coenzyme A | cytosol | - | - | 10970790
RE3175 | H+ + NADPH + 3-Oxo-Tetracosa-12,15,18,21-All-Cis-Tetraenoyl Coenzyme A <=> NADP+ + 3(S)-Hydroxy-Tetracosa-12,15,18,21-All-Cis-Tetraenoyl Coenzyme A | cytosol | - | - | 10970790
RE3176 | 3(S)-Hydroxy-Tetracosa-12,15,18,21-All-Cis-Tetraenoyl Coenzyme A <=> H2O + Trans,Cis,Cis,Cis,Cis-2,12,15,18,21-Tetracosapentaenoyl Coenzyme A | cytosol | - | - | 10970790
RE3173 | H+ + NADPH + Trans,Cis,Cis,Cis,Cis-2,12,15,18,21-Tetracosapentaenoyl Coenzyme A <=> NADP+ + 12Z,15Z,18Z,21Z-Tetracosatetraenoyl Coenzyme A | cytosol | - | - | 10970790
Palmitoyl Coenzyme A Hydrolase | H2O + 12Z,15Z,18Z,21Z-Tetracosatetraenoyl Coenzyme A => H+ + CoA + 12Z,15Z,18Z,21Z-Tetracosatetraenoic Acid | cytosol | 3.1.2.2 | ACOT7 or ACOT2 or BAAT or ACOT4 or ACOT1 or ACOT6 or LOC344967 | -
Acyl Coenzyme A Oxidase | Oxygen + Tetracosa-6,9,12,15,18-All-Cis-Pentaenoyl Coenzyme A => Hydrogen Peroxide + Trans-2-All-Cis-6,9,12,15,18-Tetracosahexaenoyl Coenzyme A | peroxisome | 1.3.3.6 | ACOX3 or ACOX2 or ACOX1 | 11734209
Enoyl Coenzyme A Hydratase | H2O + Trans-2-All-Cis-6,9,12,15,18-Tetracosahexaenoyl Coenzyme A <=> 3(S)-Hydroxy-Tetracosa-6,9,12,15,18-All-Cis-Pentaenoyl Coenzyme A | peroxisome | 4.2.1.17 | EHHADH | 11734209
3-Hydroxyacyl Coenzyme A Dehydrogenase | NAD+ + 3(S)-Hydroxy-Tetracosa-6,9,12,15,18-All-Cis-Pentaenoyl Coenzyme A <=> H+ + NADH + 3-Oxo-All-Cis-6,9,12,15,18-Tetracosapentaenoyl Coenzyme A | peroxisome | 1.1.1.35 | HSD17B4 or EHHADH | 11734209
Long-Chain-Fatty-Acid- Coenzyme A Ligase | ATP + CoA + 6Z,9Z,12Z,15Z,18Z-Tetracosapentaenoic Acid => AMP + Diphosphate + Tetracosa-6,9,12,15,18-All-Cis-Pentaenoyl Coenzyme A | endoplasmic reticulum | 6.2.1.3 | SLC27A2 or ACSL4 or ACSL3 or ACSL1 or ACSL5 or ACSL6 | 10479480, 9784915
RE3185M | FAD + 2(S),6-Dimethyl-Heptanoyl Coenzyme A <=> FADH2 + 2,6-Dimethyl-Trans-2-Heptenoyl Coenzyme A | mitochondrion | 1.3.99.3 | ACADM or ACADL or ACADSB | 10407780, 9469587, 9819701
Enoyl Coenzyme A Hydratase | H2O + 2,6-Dimethyl-Trans-2-Heptenoyl Coenzyme A <=> 3(S)-Hydroxy-2(S),6-Dimethyl-Heptanoyl Coenzyme A | mitochondrion | 4.2.1.17 | ECHS1 or HADHA or EHHADH or HADHB | 10407780, 9469587, 9819701
3-Hydroxyacyl Coenzyme A Dehydrogenase | NAD+ + 3(S)-Hydroxy-2(S),6-Dimethyl-Heptanoyl Coenzyme A <=> H+ + NADH + 3-Oxo-(2S)-Methylisocapryloyl Coenzyme A | mitochondrion | 1.1.1.35 | HADHA or HSD17B4 or EHHADH or HADH or HSD17B10 or HADHB | 10407780, 9469587, 9819701
Acyl Coenzyme A Oxidase | Oxygen + 25(S)-Trihydroxycoprostanoyl Coenzyme A => Hydrogen Peroxide + 3Alpha,7Alpha,12Alpha-Trihydroxy-5Beta-Cholest-24-Enoyl Coenzyme A | mitochondrion | 1.3.3.6 | ACOX1 | 10709654
Acyl Coenzyme A Oxidase | Oxygen + 25(S)-Trihydroxycoprostanoyl Coenzyme A => Hydrogen Peroxide + 3Alpha,7Alpha,12Alpha-Trihydroxy-5Beta-Cholest-24-Enoyl Coenzyme A | peroxisome | 1.3.3.6 | ACOX3 or ACOX2 or ACOX1 | 10709654
Transport of 2-Methylcrotonoyl Coenzyme A into Cytosol | 2-Methylcrotonoyl Coenzyme A [mitochondrion] <=> 2-Methylcrotonoyl Coenzyme A [cytosol] | several | - | DBI | 20511713, 11859412, 16908521, 8001684
Production of Tiglylcarnitine | L-Carnitine + 2-Methylcrotonoyl Coenzyme A <=> CoA + Tiglyl Carnitine | cytosol | - | CPT1A or CPT1B or CPT1C | 8930414, 14518824
Transport of Tiglyl Carnitine into the Extra Cellular Fluid | Tiglyl Carnitine [cytosol] => Tiglyl Carnitine [extracellular space] | several | - | - | 20157782
Transport of (R)-3-Hydroxybutanoyl Coenzyme A into Cytosol | (R)-3-Hydroxybutanoyl Coenzyme A [mitochondrion] <=> (R)-3-Hydroxybutanoyl Coenzyme A [cytosol] | several | - | DBI | 20511713, 11859412, 16908521, 8001684
Production of 3-Hydroxybytyryl Carnitinec | L-Carnitine + (R)-3-Hydroxybutanoyl Coenzyme A <=> CoA + 3-Hydroxy Butyryl Carnitine | cytosol | - | CPT1A or CPT1B or CPT1C | 17442642
Transport of 3-Hydroxy Butyryl Carnitine into Extra Cellular Space | 3-Hydroxy Butyryl Carnitine [cytosol] => 3-Hydroxy Butyryl Carnitine [extracellular space] | several | - | - | 20157782, 11489939
Transport of Decanoate (N-C10:0) by Diffusion | Decanoate (N-C10:0) [extracellular space] <=> Decanoate (N-C10:0) [cytosol] | several | - | SLC27A2 | -
Transport of Decanoate (N-C10:0) into the E.R. by Diffusion | Decanoate (N-C10:0) [cytosol] <=> Decanoate (N-C10:0) [endoplasmic reticulum] | several | - | - | -
Fatty Acid Omega Oxidation (Mc10->W-Ohmc10), Endoplasmatic Reticulum | Oxygen + H+ + NADPH + Decanoate (N-C10:0) => H2O + NADP+ + W-Hydroxydecanoicacid | endoplasmic reticulum | - | (CYP4F2) and (CYP4F3) | -
Transport of W-Hydroxydecanoic Acid by Diffusion | W-Hydroxydecanoicacid [endoplasmic reticulum] <=> W-Hydroxydecanoicacid [cytosol] | several | - | - | 10331655, 11478366
Fatty Acid Omega Oxidation (W-Ohmc10->Dc10) | H2O + 2 NAD+ + W-Hydroxydecanoicacid => 3 H+ + 2 NADH + Sebacicacid | cytosol | - | (ADH5) and (ALDH3A2) | -
Activation of Sebacic Acidd | ATP + CoA + Sebacicacid => AMP + Diphosphate + Sebacoyl Coenzyme A | cytosol | - | - | -
Transport of Sebacic Acid into Cytosol (Diffusion) | Sebacicacid [peroxisome] <=> Sebacicacid [cytosol] | several | - | - | -
Absorption Or Uptake of 13-Docosenoic Acid into Cells | ATP [cytosol] + CoA [cytosol] + 13-Docosenoate [extracellular space] => AMP [cytosol] + Diphosphate [cytosol] + 13-Docosenoyl Coenzyme A [cytosol] | several | - | SLC27A1 or SLC27A2 or SLC27A3 or SLC27A4 or SLC27A5 or SLC27A6 | 16868315, 17901542, 17495600
Uptake of Docosanoic Acid by Cells by Diffusion | Docosanoic Acid [extracellular space] <=> Docosanoic Acid [cytosol] | several | - | - | 10331655, 11478366
Activation of Docosanoic Acid for Transport | ATP + CoA + Docosanoic Acid => AMP + Diphosphate + Docosanoyl Coenzyme A | cytosol | - | ACSBG1 or ACSBG2 | 16868315, 17762044
Carnitine O-Palmitoyltransferase | CoA + Docosanoylcarnitine <=> L-Carnitine + Docosanoyl Coenzyme A | cytosol | 2.3.1.21 | CPT1A or CPT1C or CPT1B | -
Production of Propionylcarnitine | Propanoyl Coenzyme A + L-Carnitine => CoA + O-Propanoylcarnitine | cytosol | - | CPT1A or CPT1B or CPT1C | 20056909
Production of Isovalerylcarnitine | L-Carnitine + Isovaleryl Coenzyme A <=> CoA + Isovaleryl Carnitine | cytosol | - | CPT1A or CPT1B or CPT1C | 20807522, 20591710
Transport of Isovaleryl Carnitine into the Extra Cellular Space | Isovaleryl Carnitine [cytosol] => Isovaleryl Carnitine [extracellular space] | several | - | - | -
Production of Ocetenoylcarnitine | L-Carnitine + Octenoyl Coenzyme A <=> CoA + Octenoyl Carnitine | cytosol | - | CPT1A or CPT1B or CPT1C | -
Transport of Octenoyl Carnitine into the Extra Cellular Space | Octenoyl Carnitine [cytosol] => Octenoyl Carnitine [extracellular space] | several | - | - | -
Malonylcoa->Malonylcarnitine | L-Carnitine + Malonyl Coenzyme A <=> CoA + Malonyl Carnitine | cytosol | - | CPT1A or CPT1B or CPT1C | 12651823, 18192268
Transport of Malonyl Carnitine into Extra Cellular Space | Malonyl Carnitine [cytosol] => Malonyl Carnitine [extracellular space] | several | - | - | -
Production of Glutaryl Carnitine | H+ + L-Carnitine + Glutaryl Coenzyme A <=> CoA + Glutaryl Carnitine | cytosol | - | CPT1A or CPT1B or CPT1C | 16602100
Transport of Glutaryl Carnitine into the Extra Cellular Fluid | Glutaryl Carnitine [cytosol] => Glutaryl Carnitine [extracellular space] | several | - | - | -
(3-Hydroxyisovalerylcoa->3-Hydroxyisovalerylcarnitine) | L-Carnitine + 3-Hydroxyisovaleryl Coenzyme A <=> CoA + 3-Hydroxy-Isovaleryl Carnitine | cytosol | - | CPT1A or CPT1B or CPT1C | -
Transport of 3-Hydroxy-Isovaleryl Carnitine into Extra Cellular Space | 3-Hydroxy-Isovaleryl Carnitine [cytosol] => 3-Hydroxy-Isovaleryl Carnitine [extracellular space] | several | - | - | -
Transport of 11-Octadecenoyl Carnitine into the Mitochondrial Matrix | L-Carnitine + 11-Octadecenoyl Coenzyme A <=> CoA + 11-Octadecenoyl Carnitine | cytosol | - | CPT1A or CPT1B or CPT1C | -
Transport of 11-Octadecenoyl Carnitine into the Mitochondrial Matrix | 11-Octadecenoyl Carnitine [cytosol] <=> 11-Octadecenoyl Carnitine [mitochondrion] | several | - | SLC25A20 | -
Transport of Octadecenoyl Coenzyme A into Mitochondrial Matrix | L-Carnitine + Octadecenoyl Coenzyme A <=> CoA + Octadecenoyl Carnitine (Hypothetical, Position Of Double Bond Unknown) | cytosol | - | CPT1A or CPT1B or CPT1C | -
Transport of Octadecenoyl Coenzyme A into Mitochondrial Matrix | Octadecenoyl Carnitine (Hypothetical, Position Of Double Bond Unknown) [cytosol] <=> Octadecenoyl Carnitine (Hypothetical, Position Of Double Bond Unknown) [mitochondrion] | several | - | SLC25A20 | -
Carnitine O-Palmitoyltransferase | CoA + Dodecanoylcarnitine <=> L-Carnitine + Lauroyl Coenzyme A | cytosol | 2.3.1.21 | CPT1A or CPT1C or CPT1B | -
Carnitine O-Palmitoyltransferase | CoA + Tetradecanoylcarnitine <=> L-Carnitine + Myristoyl Coenzyme A | cytosol | 2.3.1.21 | CPT1A or CPT1C or CPT1B | -
Carnitine O-Palmitoyltransferase | L-Carnitine + 5Z-Tetradecenoyl Coenzyme A <=> CoA + Tetradecenoylcarnitine(9) | cytosol | 2.3.1.21 | CPT1A or CPT1C or CPT1B | -
Carnitine O-Palmitoyltransferase | L-Carnitine + 10Z-Heptadecenoyl Coenzyme A <=> CoA + Heptadecenoylcarnitine(7) | cytosol | 2.3.1.21 | CPT1A or CPT1C or CPT1B | -
Carnitine O-Palmitoyltransferase | L-Carnitine + 9Z-Heptadecenoyl Coenzyme A <=> CoA + Heptadecenoylcarnitine(8) | cytosol | 2.3.1.21 | CPT1A or CPT1C or CPT1B | -
Carnitine O-Palmitoyltransferase | CoA + Octadecenoylcarnitine(7) <=> L-Carnitine + 11Z-Octadecenoyl Coenzyme A | cytosol | 2.3.1.21 | CPT1A or CPT1C or CPT1B | -
Carnitine O-Palmitoyltransferase | L-Carnitine + 7Z-Octadecenoyl Coenzyme A <=> CoA + Octadecenoylcarnitine(11) | cytosol | 2.3.1.21 | CPT1A or CPT1C or CPT1B | -
Carnitine O-Palmitoyltransferase | CoA + Nonadecanoylcarnitine <=> L-Carnitine + Nonadecanoyl Coenzyme A | cytosol | 2.3.1.21 | CPT1A or CPT1C or CPT1B | -
Palmitoyl Coenzyme A Hydrolase | H2O + Nonadecanoyl Coenzyme A => H+ + CoA + Nonadecanoic Acid | cytosol | 3.1.2.2 | ACOT7 or ACOT2 or BAAT or ACOT4 or ACOT1 or ACOT6 or LOC344967 | -
Carnitine O-Palmitoyltransferase | L-Carnitine + 13Z-Eicosenoyl Coenzyme A <=> CoA + Eicosenoylcarnitine(7) | cytosol | 2.3.1.21 | CPT1A or CPT1C or CPT1B | -
Carnitine O-Palmitoyltransferase | L-Carnitine + 11Z-Eicosenoyl Coenzyme A <=> CoA + Eicosenoylcarnitine(9) | cytosol | 2.3.1.21 | CPT1A or CPT1C or CPT1B | -
Carnitine O-Palmitoyltransferase | L-Carnitine + 9Z-Eicosenoyl Coenzyme A <=> CoA + Eicosenoylcarnitine(11) | cytosol | 2.3.1.21 | CPT1A or CPT1C or CPT1B | -
Carnitine O-Palmitoyltransferase | L-Carnitine + 8Z,11Z-Eicosadienoyl Coenzyme A <=> CoA + 8Z,11Z-Eicosadienoylcarnitine | cytosol | 2.3.1.21 | CPT1A or CPT1C or CPT1B | -
Carnitine O-Palmitoyltransferase | L-Carnitine + 5Z,8Z,11Z-Eicosatrienoyl Coenzyme A <=> CoA + 5Z,8Z,11Z-Eicosatrienoylcarnitine | cytosol | 2.3.1.21 | CPT1A or CPT1C or CPT1B | -
Carnitine O-Palmitoyltransferase | CoA + Heneicosanoylcarnitine <=> L-Carnitine + Heneicosanoyl Coenzyme A | cytosol | 2.3.1.21 | CPT1A or CPT1C or CPT1B | -
Palmitoyl Coenzyme A Hydrolase | H2O + Heneicosanoyl Coenzyme A => H+ + CoA + Heneicosanoic Acid | cytosol | 3.1.2.2 | ACOT7 or ACOT2 or BAAT or ACOT4 or ACOT1 or ACOT6 or LOC344967 | -
Carnitine O-Palmitoyltransferase | L-Carnitine + Docosenoyl Coenzyme A <=> CoA + Docosenoylcarnitine | cytosol | 2.3.1.21 | CPT1A or CPT1C or CPT1B | -
Carnitine O-Palmitoyltransferase | L-Carnitine + 11Z-Docosenoyl Coenzyme A <=> CoA + Docosenoylcarnitine(11) | cytosol | 2.3.1.21 | CPT1A or CPT1C or CPT1B | -
Carnitine O-Palmitoyltransferase | CoA + Octadecatrienoylcarnitine <=> L-Carnitine + Alpha-Linolenoyl Coenzyme A | cytosol | 2.3.1.21 | CPT1A or CPT1C or CPT1B | -
Carnitine O-Palmitoyltransferase | L-Carnitine + 11Z,14Z,17Z-Eicosatrienoyl Coenzyme A <=> CoA + 11Z,14Z,17Z-Eicosatrienoylcarnitine | cytosol | 2.3.1.21 | CPT1A or CPT1C or CPT1B | -
Carnitine O-Palmitoyltransferase | L-Carnitine + 13Z,16Z,19Z-Docosatrienoyl Coenzyme A <=> CoA + 13Z,16Z,19Z-Docosatrienoylcarnitine | cytosol | 2.3.1.21 | CPT1A or CPT1C or CPT1B | -
Carnitine O-Palmitoyltransferase | L-Carnitine + 10Z,13Z,16Z,19Z-Docosatetraenoyl Coenzyme A <=> CoA + 10Z,13Z,16Z,19Z-Docosatetraenoylcarnitine | cytosol | 2.3.1.21 | CPT1A or CPT1C or CPT1B | -
Carnitine O-Palmitoyltransferase | L-Carnitine + (11Z,14Z)-Icosadienoyl Coenzyme A <=> CoA + 11Z,14Z-Eicosadienoylcarnitine | cytosol | 2.3.1.21 | CPT1A or CPT1C or CPT1B | -
Carnitine O-Palmitoyltransferase | L-Carnitine + 13Z,16Z-Docosadienoyl Coenzyme A <=> H+ + CoA + 13Z,16Z-Docosadienoylcarnitine | cytosol | 2.3.1.21 | CPT1A or CPT1C or CPT1B | -
Palmitoyl Coenzyme A Hydrolase | H2O + Alpha-Linolenoyl Coenzyme A => H+ + CoA + Alpha-Linolenate | cytosol | 3.1.2.2 | ACOT7 or ACOT2 or BAAT or ACOT4 or ACOT1 or ACOT6 or LOC344967 | -
Fatty-Acid- Coenzyme A Ligase | ATP + CoA + Alpha-Linolenate => AMP + Diphosphate + Alpha-Linolenoyl Coenzyme A | cytosol | 6.2.1.3 | ACSL1 | 15292367
Palmitoyl Coenzyme A Hydrolase | H2O + 11Z-Octadecenoyl Coenzyme A => H+ + CoA + Vaccenic Acid | cytosol | 3.1.2.2 | ACOT7 or ACOT2 or BAAT or ACOT4 or ACOT1 or ACOT6 or LOC344967 | -
Fatty-Acid- Coenzyme A Ligase | ATP + CoA + Vaccenic Acid => AMP + Diphosphate + 11-Octadecenoyl Coenzyme A | cytosol | 6.2.1.3 | ACSL1 | 15292367
Palmitoyl Coenzyme A Hydrolase | H2O + Myristoyl Coenzyme A => H+ + CoA + Tetradecanoic Acid | cytosol | 3.1.2.2 | ACOT7 or ACOT2 or BAAT or ACOT4 or ACOT1 or ACOT6 or LOC344967 | -
Fatty-Acid- Coenzyme A Ligase (Tetradecanoate) | ATP + CoA + Tetradecanoic Acid => AMP + Diphosphate + Myristoyl Coenzyme A | cytosol | 6.2.1.3 | ACSL3 | -
Palmitoyl Coenzyme A Hydrolase | H2O + Lauroyl Coenzyme A => H+ + CoA + Dodecanoic Acid | cytosol | 3.1.2.2 | ACOT7 or ACOT2 or BAAT or ACOT4 or ACOT1 or ACOT6 or LOC344967 | -
Transport of Docosanoic Acid by Diffusion | Docosanoic Acid [cytosol] <=> Docosanoic Acid [endoplasmic reticulum] | several | - | - | 10331655, 11478365
Fatty Acid Omega Oxidation by Hydroxylases (C22->C22Dc), Endoplasmatic Reticulum | 3 Oxygen + 2 H+ + 3 NADPH + Docosanoic Acid => 4 H2O + 3 NADP+ + Docosanedioicacid | endoplasmic reticulum | - | (CYP4F2) and (CYP4F3) | 15716582, 19783438
Transport of Docosanedioic Acid by Diffusion | Docosanedioicacid [endoplasmic reticulum] <=> Docosanedioicacid [cytosol] | several | - | - | 10331655, 11478366
Excretion of Docosanedioic Acid | Docosanedioicacid [cytosol] <=> Docosanedioicacid [extracellular space] | several | - | - | 15716582
Fatty Acid Omega Oxidation (C22->W-Ohc22), Endoplasmatic Reticulum | Oxygen + NADPH + Docosanoic Acid => H2O + NADP+ + W-Hydroxydocosanoicacid | endoplasmic reticulum | - | (CYP4F2) and (CYP4F3) | 15716582, 19783438
Transport of W-Hydroxydocosanoic Acid by Diffusion | W-Hydroxydocosanoicacid [endoplasmic reticulum] <=> W-Hydroxydocosanoicacid [cytosol] | several | - | - | 10331655, 11478366
Fatty Acid Omega Oxidation (W-Ohc22->C22Dc) | H2O + 2 NAD+ + W-Hydroxydocosanoicacid => 2 H+ + 2 NADH + Docosanedioicacid | cytosol | - | (ADH5) and (ALDH3A2) | 15716582
Fatty Acid Omega Oxidation (C16->W-Ohc16), Endoplasmatic Reticulum | Oxygen + NADPH + Hexadecanoate (N-C16:0) => H2O + NADP+ + Omega Hydroxy Hexadecanoate (N-C16:0) | endoplasmic reticulum | - | (CYP4F2) and (CYP4F3) | 4703570, 9827430, 15060085
Transport of W-Hydroxypalmitic Acid by Diffusion | Omega Hydroxy Hexadecanoate (N-C16:0) [endoplasmic reticulum] <=> Omega Hydroxy Hexadecanoate (N-C16:0) [cytosol] | several | - | - | 10331655, 11478366
Fatty Acid Omega Oxidation (W-Ohc16->C16Dc) | H2O + 2 NAD+ + Omega Hydroxy Hexadecanoate (N-C16:0) => 2 H+ + 2 NADH + Hexadecanediocacid | cytosol | - | (ADH5) and (ALDH3A2) | 15060085
Transport of Hexadecanedioc Acid by Diffusion | Hexadecanediocacid [cytosol] => Hexadecanediocacid [endoplasmic reticulum] | several | - | - | 10331655, 11478366
Fatty Acid Activation (C16Dc), Endoplasmatic Reticulum | ATP + CoA + Hexadecanediocacid => AMP + Diphosphate + Hexadecanedioyl Coenzyme A | endoplasmic reticulum | - | ACSL5 | 15060085
Transport of Hexadecanedioyl Coa | Hexadecanedioyl Coenzyme A [endoplasmic reticulum] <=> Hexadecanedioyl Coenzyme A [cytosol] | several | - | DBI | 20511713, 11859412, 16908521, 8001684
Transport of Hexadecanedioyl Coa | Hexadecanedioyl Coenzyme A [endoplasmic reticulum] => Hexadecanedioyl Coenzyme A [peroxisome] | several | - | DBI | 20511713, 11859412, 16908521, 8001684
Fatty Acid Beta Oxidation (C16Dc->C14Dc), Peroxisomal | NAD+ + CoA + Oxygen + H2O + Hexadecanedioyl Coenzyme A => H+ + NADH + Acetyl Coenzyme A + Hydrogen Peroxide + Tetradecanedioyl Coenzyme A | peroxisome | - | (ACOX1) and (EHHADH) and (HSD17B4) and (ACAA1) | 15060085, 9827430
Fatty Acid Beta Oxidation (C14Dc->C12Dc), Peroxisomal | NAD+ + CoA + Oxygen + H2O + Tetradecanedioyl Coenzyme A => H+ + NADH + Acetyl Coenzyme A + Hydrogen Peroxide + Dodecanedioyl Coenzyme A | peroxisome | - | (ACOX1) and (EHHADH) and (HSD17B4) and (ACAA1) | 15060085, 9827430, 12651823
Thioesterification of Dodecanedioyl Coenzyme A for Release into Cytosol | H2O + Dodecanedioyl Coenzyme A => H+ + CoA + Dodecanedioic Acid | peroxisome | - | ACOT8 | 15007068, 18538142
Transport of Dodecanedioic Acid by Diffusion | Dodecanedioic Acid [peroxisome] <=> Dodecanedioic Acid [cytosol] | several | - | - | -
Activation of Dodecanedioic Acid | ATP + CoA + Dodecanedioic Acid => AMP + Diphosphate + Dodecanedioyl Coenzyme A | cytosol | - | - | -
Fatty Acid Beta Oxidation (C12Dc->C10Dc), Peroxisomal | NAD+ + CoA + Oxygen + H2O + Dodecanedioyl Coenzyme A => H+ + NADH + Acetyl Coenzyme A + Hydrogen Peroxide + Sebacoyl Coenzyme A | peroxisome | - | (ACOX1) and (EHHADH) and (HSD17B4) and (ACAA1) | 15060085, 9827430
Fatty Acid Beta Oxidation (C10Dc->C8Dc) | NAD+ + CoA + Oxygen + H2O + Sebacoyl Coenzyme A => H+ + NADH + Acetyl Coenzyme A + Hydrogen Peroxide + Suberyl Coenzyme A | peroxisome | - | (ACOX1) and (EHHADH) and (HSD17B4) and (ACAA1) | 15060085, 9827430
Fatty Acid Beta Oxidation (C8Dc->C6Dc), Peroxisomal | NAD+ + CoA + Oxygen + H2O + Suberyl Coenzyme A => H+ + NADH + Acetyl Coenzyme A + Hydrogen Peroxide + Adipoyl Coenzyme A | peroxisome | - | (ACOX1) and (EHHADH) and (HSD17B4) and (ACAA1) | 15060085, 9827430
Thioesterification of Adipoyl Coenzyme A for Release into Cytosol | H2O + Adipoyl Coenzyme A => H+ + CoA + Adipic Acid | peroxisome | - | ACOT8 | 15007068, 18538142
Transport into Cytosol (Diffusion) | Adipic Acid [peroxisome] <=> Adipic Acid [cytosol] | several | - | - | -
Activation of Adipic Acid for Formation of Adipoyl Carnitine | ATP + CoA + Adipic Acid => AMP + Diphosphate + Adipoyl Coenzyme A | cytosol | - | - | -
Fatty Acid Beta Oxidation (C6Dc->C4Dc), Peroxisomal | NAD+ + CoA + Oxygen + H2O + Adipoyl Coenzyme A => H+ + NADH + Acetyl Coenzyme A + Hydrogen Peroxide + Succinyl Coenzyme A | peroxisome | - | (ACOX1) and (EHHADH) and (HSD17B4) and (ACAA1) | 15060085, 9827430
Thioesterification of Succinyl Coenzyme A for Release into Cytosol | H2O + Succinyl Coenzyme A => H+ + CoA + Succinate | peroxisome | 3.1.2.3 | ACOT4 or ACOT8 | 15007068, 18538142
Formation of 3-Hydroxy-Adipoyl Coa | Oxygen + H2O + Adipoyl Coenzyme A => Hydrogen Peroxide + 3-Hydroxy-Adipoyl Coenzyme A | peroxisome | 1.3.3.6, 4.2.1.17 | ((ACOX1) and (ECH1)) or ((ACOX1) and (EHHADH)) | 2739576
Formation of 3-Hydroxy-Adipate | H2O + 3-Hydroxy-Adipoyl Coenzyme A => H+ + CoA + 3-Hydroxy-Adipate | peroxisome | - | - | 2739576
Thioesterification of Suberyl Coenzyme A for Release into Cytosol | H2O + Suberyl Coenzyme A => H+ + CoA + Suberic Acid | peroxisome | - | ACOT8 | 15007068, 18538142
Transport of Suberic Acid into Cytosol (Diffusion) | Suberic Acid [peroxisome] <=> Suberic Acid [cytosol] | several | - | - | -
Activation of Suberic Acid for Formation of Suberyl Carnitine | ATP + CoA + Suberic Acid => AMP + Diphosphate + Suberyl Coenzyme A | cytosol | - | - | -
Formation of 3-Hydoxy-Suberyl Coa | Oxygen + H2O + Suberyl Coenzyme A => Hydrogen Peroxide + 3-Hydoxy-Suberyl Coenzyme A | peroxisome | 1.3.3.6, 4.2.1.17 | ((ACOX1) and (ECH1)) or ((ACOX1) and (EHHADH)) | -
Formation of 3-Hydoxy-Suberic Acid | H2O + 3-Hydoxy-Suberyl Coenzyme A => H+ + CoA + 3-Hydoxy-Suberic Acid | peroxisome | - | - | -
Thioesterification of Sebacoylcoa for Release into Cytosol | H2O + Sebacoyl Coenzyme A => H+ + CoA + Sebacicacid | peroxisome | - | ACOT8 | 15007068, 18538142
Formation of 3-Hydroxy-Sebacoyl Coa | Oxygen + H2O + Sebacoyl Coenzyme A => Hydrogen Peroxide + 3-Hydroxy-Sebacoyl Coenzyme A | peroxisome | 1.3.3.6, 4.2.1.17 | ((ACOX1) and (ECH1)) or ((ACOX1) and (EHHADH)) | 8295400, 14708889, 1444166
Formation of 3-Hydroxy-Sebacic Acid | H2O + 3-Hydroxy-Sebacoyl Coenzyme A => H+ + CoA + 3-Hydroxy-Sebacic Acid | peroxisome | - | - | 8295400, 14708889, 1444166
Fatty Acid Beta Oxidation (C5->C5Oh), Mitochondrial | H2O + 3-Methylbut-2-Enoyl Coenzyme A => 3-Hydroxyisovaleryl Coenzyme A | mitochondrion | - | - | -
Transport of 3-Hydroxyisovalerylcoa from Mitochondria into the Cytosol | 3-Hydroxyisovaleryl Coenzyme A [mitochondrion] <=> 3-Hydroxyisovaleryl Coenzyme A [cytosol] | several | - | DBI | 20511713, 11859412, 16908521, 8001684
Transport of Glutaryl Coenzyme A from Mitochondria into Cytosol | Glutaryl Coenzyme A [mitochondrion] <=> Glutaryl Coenzyme A [cytosol] | several | - | DBI | 20511713, 11859412, 16908521, 8001684
Transport of Isovaleryl Coenzyme A from Mitochondria into Cytosol | Isovaleryl Coenzyme A [mitochondrion] => Isovaleryl Coenzyme A [cytosol] | several | - | DBI | 20511713, 11859412, 16908521, 8001684
Uptake of Vaccenic Acid | ATP [cytosol] + CoA [cytosol] + Vaccenic Acid [extracellular space] => AMP [cytosol] + Diphosphate [cytosol] + 11-Octadecenoyl Coenzyme A [cytosol] | several | - | SLC27A1 or SLC27A2 or SLC27A3 or SLC27A4 or SLC27A5 or SLC27A6 | 16868315, 17901542, 17495600
Activation of Succinate | ATP + CoA + Succinate => AMP + Diphosphate + Succinyl Coenzyme A | cytosol | - | - | -
Hydrolysis of Tetradecadienoyl Coenzyme A to Cis-5, 8-Tetradecadienoic Acid | H2O + Tetradecadienoyl Coenzyme A => H+ + CoA + Cia-5,8, Tetradecadienoic Acid | cytosol | 3.1.2.2 | - | -
Hydrolysis of Fatty Acyl Coenzyme A (14:1) | H2O + Tetradecenoyl Coenzyme A (N-C14:1) => H+ + CoA + 9E-Tetradecenoic Acid (N-C14:1) | cytosol | - | ACOT1 | -
Formation of 7-Hydroxy-Octanoate | Oxygen + H+ + NADPH + Octanoate (N-C8:0) => H2O + NADP+ + 7-Hydroxy-Octanoate | cytosol | - | - | 8799296, 2094705
Palmitoyl Coenzyme A Hydrolase | H2O + Tridecanoyl Coenzyme A => H+ + CoA + Tridecanoic Acid | cytosol | 3.1.2.2 | ACOT7 or ACOT2 or BAAT or ACOT4 or ACOT1 or ACOT6 or LOC344967 | -
Palmitoyl Coenzyme A Hydrolase | H2O + 9E-Tetradecenoyl Coenzyme A => H+ + CoA + 9E-Tetradecenoic Acid (N-C14:1) | cytosol | 3.1.2.2 | ACOT7 or ACOT2 or BAAT or ACOT4 or ACOT1 or ACOT6 or LOC344967 | -
Palmitoyl Coenzyme A Hydrolase | H2O + Cis-Myrist-7-Enoyl Coenzyme A => H+ + CoA + 7Z-Tetradecenoic Acid | cytosol | 3.1.2.2 | ACOT7 or ACOT2 or BAAT or ACOT4 or ACOT1 or ACOT6 or LOC344967 | -
Palmitoyl Coenzyme A Hydrolase | H2O + 5Z-Tetradecenoyl Coenzyme A => H+ + CoA + 5Z-Tetradecenoic Acid | cytosol | 3.1.2.2 | ACOT7 or ACOT2 or BAAT or ACOT4 or ACOT1 or ACOT6 or LOC344967 | -
Palmitoyl Coenzyme A Hydrolase | H2O + 7Z-Hexadecenoyl Coenzyme A => H+ + CoA + 7Z-Hexadecenoic Acid | cytosol | 3.1.2.2 | ACOT7 or ACOT2 or BAAT or ACOT4 or ACOT1 or ACOT6 or LOC344967 | -
Palmitoyl Coenzyme A Hydrolase | H2O + 10Z-Heptadecenoyl Coenzyme A => H+ + CoA + 10Z-Heptadecenoic Acid | cytosol | 3.1.2.2 | ACOT7 or ACOT2 or BAAT or ACOT4 or ACOT1 or ACOT6 or LOC344967 | -
Palmitoyl Coenzyme A Hydrolase | H2O + 9Z-Heptadecenoyl Coenzyme A => H+ + CoA + 9Z-Heptadecenoic Acid | cytosol | 3.1.2.2 | ACOT7 or ACOT2 or BAAT or ACOT4 or ACOT1 or ACOT6 or LOC344967 | -
Palmitoyl Coenzyme A Hydrolase | H2O + 13Z-Octadecenoyl Coenzyme A => H+ + CoA + 13Z-Octadecenoic Acid | cytosol | 3.1.2.2 | ACOT7 or ACOT2 or BAAT or ACOT4 or ACOT1 or ACOT6 or LOC344967 | -
Palmitoyl Coenzyme A Hydrolase | H2O + 9E-Octadecenoic Acid => H+ + CoA + (9E)-Octadecenoic Acid | cytosol | 3.1.2.2 | ACOT7 or ACOT2 or BAAT or ACOT4 or ACOT1 or ACOT6 or LOC344967 | -
Fatty-Acid- Coenzyme A Ligase | ATP + CoA + (9E)-Octadecenoic Acid => AMP + Diphosphate + (2E)-Octadecenoyl Coenzyme A | cytosol | 6.2.1.3 | ACSL1 | 15292367
Palmitoyl Coenzyme A Hydrolase | H2O + 7Z-Octadecenoyl Coenzyme A => H+ + CoA + 7Z-Octadecenoic Acid | cytosol | 3.1.2.2 | ACOT7 or ACOT2 or BAAT or ACOT4 or ACOT1 or ACOT6 or LOC344967 | -
Palmitoyl Coenzyme A Hydrolase | H2O + 13Z-Eicosenoyl Coenzyme A => H+ + CoA + 13Z-Eicosenoic Acid | cytosol | 3.1.2.2 | ACOT7 or ACOT2 or BAAT or ACOT4 or ACOT1 or ACOT6 or LOC344967 | -
Palmitoyl Coenzyme A Hydrolase | H2O + 9Z-Eicosenoyl Coenzyme A => H+ + CoA + 9Z-Eicosenoic Acid | cytosol | 3.1.2.2 | ACOT7 or ACOT2 or BAAT or ACOT4 or ACOT1 or ACOT6 or LOC344967 | -
Palmitoyl Coenzyme A Hydrolase | H2O + 8Z,11Z-Eicosadienoyl Coenzyme A => H+ + CoA + 8Z,11Z-Eicosadienoic Acid | cytosol | 3.1.2.2 | ACOT7 or ACOT2 or BAAT or ACOT4 or ACOT1 or ACOT6 or LOC344967 | -
Palmitoyl Coenzyme A Hydrolase | H2O + 5Z,8Z,11Z-Eicosatrienoyl Coenzyme A => CoA + 5Z,8Z,11Z-Eicosatrienoic Acid | cytosol | 3.1.2.2 | ACOT7 or ACOT2 or BAAT or ACOT4 or ACOT1 or ACOT6 or LOC344967 | -
Palmitoyl Coenzyme A Hydrolase | H2O + 11Z-Docosenoyl Coenzyme A => H+ + CoA + 11Z-Docosenoic Acid | cytosol | 3.1.2.2 | ACOT7 or ACOT2 or BAAT or ACOT4 or ACOT1 or ACOT6 or LOC344967 | -
Palmitoyl Coenzyme A Hydrolase | H2O + Tricosanoyl Coenzyme A => H+ + CoA + Tricosanoic Acid | cytosol | 3.1.2.2 | ACOT7 or ACOT2 or BAAT or ACOT4 or ACOT1 or ACOT6 or LOC344967 | -

Subsystem: Fatty acid oxidation